One subsystem of Becker2005 - Genome-scale metabolic network of Staphylococcus aureus (iSB619) (openCONTRABASS/CONTRABASS), a genome-scale metabolic model of Staphylococcus aureus subsp. aureus N315: 12 reactions and 13 genes.
The model file names no subsystems; reactions are grouped by the subsystem or pathway that their identifiers have in BiGG, VMH, KEGG or MetaCyc, so a group may be only a fragment of its pathway.

1. homoserine dehydrogenase (NADPH), EC 1.1.1.3
   L-Homoserine + Nicotinamide adenine dinucleotide phosphate <-> L-Aspartate 4-semialdehyde + H+ + Nicotinamide adenine dinucleotide phosphate - reduced  (cytosol)
   Genes: SA1164

2. aspartate-semialdehyde dehydrogenase, EC 1.2.1.11
   L-Aspartate 4-semialdehyde + Nicotinamide adenine dinucleotide phosphate + Phosphate <-> 4-Phospho-L-aspartate + H+ + Nicotinamide adenine dinucleotide phosphate - reduced  (cytosol)
   Genes: SA1226

3. dihydrodipicolinate synthase
   L-Aspartate 4-semialdehyde + Pyruvate -> 2,3-Dihydrodipicolinate + 2 H2O + H+  (cytosol)
   Genes: SA1227

4. dihydrodipicolinate reductase (NADPH), EC 1.3.1.26
   2,3-Dihydrodipicolinate + H+ + Nicotinamide adenine dinucleotide phosphate - reduced -> Nicotinamide adenine dinucleotide phosphate + 2,3,4,5-Tetrahydrodipicolinate  (cytosol)
   Genes: SA1228

5. tetrahydrodipicolinate succinylase, EC 2.3.1.117
   H2O + Succinyl-CoA + 2,3,4,5-Tetrahydrodipicolinate -> Coenzyme A + N-Succinyl-2-L-amino-6-oxoheptanedioate  (cytosol)
   Genes: SA1229

6. succinyldiaminopimelate transaminase, EC 2.6.1.17
   2-Oxoglutarate + N-Succinyl-LL-2,6-diaminoheptanedioate <-> L-Glutamate + N-Succinyl-2-L-amino-6-oxoheptanedioate  (cytosol)
   Genes: SA2347

7. homoserine kinase, EC 2.7.1.39
   ATP + L-Homoserine -> ADP + H+ + O-Phospho-L-homoserine  (cytosol)
   Genes: SA1166

8. threonine synthase, EC 4.2.3.1
   H2O + O-Phospho-L-homoserine -> Phosphate + L-Threonine  (cytosol)
   Genes: SA1165

9. succinyl-diaminopimelate desuccinylase, EC 3.5.1.18
   H2O + N-Succinyl-LL-2,6-diaminoheptanedioate -> LL-2,6-Diaminoheptanedioate + Succinate  (cytosol)
   Genes: SA1572 or SA1814

10. diaminopimelate epimerase, EC 5.1.1.7
   LL-2,6-Diaminoheptanedioate <-> meso-2,6-Diaminoheptanedioate  (cytosol)

11. diaminopimelate decarboxylase, EC 4.1.1.20
   meso-2,6-Diaminoheptanedioate + H+ -> CO2 + L-Lysine  (cytosol)
   Genes: SA1232 or SA0119

12. lysine decarboxylase, EC 4.1.1.18
   H+ + L-Lysine -> 1,5-Diaminopentane + CO2  (cytosol)
   Genes: SA0439

Genes: SA1226, SA1232, SA0119, SA1228, SA1227, SA1164, SA1166, SA0439, SA1572, SA1814, SA2347, SA1229, SA1165

Subsystem: Threonine and Lysine Metabolism